Valine, leucine and isoleucine degradation - Streptomyces sp. RPA4-2
KEGG pathway srpz00280
Organism: Streptomyces sp. RPA4-2 (Prokaryotes > Bacteria > Actinomycetota > Streptomyces)
Genes are placed on KEGG's reference pathway by orthology. The organism may not use every step.
Class: Metabolism > Amino acid metabolism

Propanoyl-CoA metabolism, propanoyl-CoA => succinyl-CoA (module M00741, complete in this genome)
Step 1: Propanoyl-CoA => (S)-Methylmalonyl-CoA. ATP + Propanoyl-CoA + HCO3- <=> ADP + Orthophosphate + (S)-Methylmalonyl-CoA (R01859, EC 6.4.1.3). Catalysed by acetyl-CoA/propionyl-CoA/long-chain acyl-CoA carboxylase, biotin carboxylase, biotin carboxyl carrier protein: HEP85_21115, HEP85_25145; propionyl-CoA/long-chain acyl-CoA carboxylase carboxyl transferase subunit: HEP85_25170; acyl-CoA carboxylase epsilon subunit: HEP85_25165.
Step 2: (S)-Methylmalonyl-CoA <=> (R)-Methylmalonyl-CoA. (R)-Methylmalonyl-CoA <=> (S)-Methylmalonyl-CoA (R02765, EC 5.1.99.1). Catalysed by methylmalonyl-CoA/ethylmalonyl-CoA epimerase: mce (HEP85_27520).
Step 3: (R)-Methylmalonyl-CoA <=> Succinyl-CoA (R00833, EC 5.4.99.2). Catalysed by methylmalonyl-CoA mutase: HEP85_03415, scpA (HEP85_03420); methylmalonyl-CoA mutase, N-terminal domain: HEP85_24860.

Leucine degradation, leucine => acetoacetate + acetyl-CoA (module M00036, partly present)
Step 1: L-Leucine <=> 4-Methyl-2-oxopentanoate. L-Leucine + 2-Oxoglutarate <=> 4-Methyl-2-oxopentanoate + L-Glutamate (R01090, EC 2.6.1.42). Catalysed by branched-chain amino acid aminotransferase: HEP85_08450, HEP85_28155.
Step 2: 4-Methyl-2-oxopentanoate + Enzyme N6-(lipoyl)lysine => [Dihydrolipoyllysine-residue (2-methylpropanoyl)transferase] S-(3-methylbutanoyl)dihydrolipoyllysine. 4-Methyl-2-oxopentanoate + Thiamin diphosphate <=> 3-Methyl-1-hydroxybutyl-ThPP + CO2 (R07601, EC 1.2.4.4). Catalysed by 2-oxoisovalerate dehydrogenase E1 component subunit alpha: pdhA (HEP85_21350), pdhA (HEP85_21430); 2-oxoisovalerate dehydrogenase E1 component subunit beta: HEP85_21355, HEP85_21435; 2-oxoisovalerate dehydrogenase E1 component: HEP85_37220. Then: 3-Methyl-1-hydroxybutyl-ThPP + Enzyme N6-(lipoyl)lysine <=> [Dihydrolipoyllysine-residue (2-methylpropanoyl)transferase] S-(3-methylbutanoyl)dihydrolipoyllysine + Thiamin diphosphate (R07602, EC 1.2.4.4). Catalysed by 2-oxoisovalerate dehydrogenase E1 component subunit alpha: pdhA; 2-oxoisovalerate dehydrogenase E1 component subunit beta: HEP85_21355, HEP85_21435; 2-oxoisovalerate dehydrogenase E1 component: HEP85_37220.
Step 3: [Dihydrolipoyllysine-residue (2-methylpropanoyl)transferase] S-(3-methylbutanoyl)dihydrolipoyllysine => 3-Methylbutanoyl-CoA + Enzyme N6-(dihydrolipoyl)lysine. 3-Methylbutanoyl-CoA + Enzyme N6-(dihydrolipoyl)lysine <=> CoA + [Dihydrolipoyllysine-residue (2-methylpropanoyl)transferase] S-(3-methylbutanoyl)dihydrolipoyllysine (R04097, EC 2.3.1.168). Catalysed by 2-oxoisovalerate dehydrogenase E2 component (dihydrolipoyl transacylase): HEP85_21360, HEP85_21440.
Step 4: Enzyme N6-(dihydrolipoyl)lysine => Enzyme N6-(lipoyl)lysine. Enzyme N6-(dihydrolipoyl)lysine + NAD+ <=> Enzyme N6-(lipoyl)lysine + NADH + H+ (R07618, EC 1.8.1.4). Catalysed by dihydrolipoyl dehydrogenase: lpdA (HEP85_12150), lpdA (HEP85_35075).
Step 5: From the product of step 3: 3-Methylbutanoyl-CoA => 3-Methylcrotonyl-CoA. 3-Methylbutanoyl-CoA + FAD <=> 3-Methylcrotonyl-CoA + FADH2 (R04095, EC 1.3.8.7). Catalysed by acyl-CoA dehydrogenase: HEP85_09310, HEP85_30010.
Step 6: 3-Methylcrotonyl-CoA => 3-Methylglutaconyl-CoA. ATP + 3-Methylcrotonyl-CoA + HCO3- <=> ADP + Orthophosphate + 3-Methylglutaconyl-CoA (R04138, EC 6.4.1.4). Catalysed by 3-methylcrotonyl-CoA carboxylase alpha subunit: HEP85_15425; 3-methylcrotonyl-CoA carboxylase beta subunit: HEP85_15420.
Step 7: 3-Methylglutaconyl-CoA <=> (S)-3-Hydroxy-3-methylglutaryl-CoA. Reaction R02085. No gene is listed for this step.
Step 8: (S)-3-Hydroxy-3-methylglutaryl-CoA => Acetoacetate. (S)-3-Hydroxy-3-methylglutaryl-CoA <=> Acetyl-CoA + Acetoacetate (R01360, EC 4.1.3.4). Catalysed by hydroxymethylglutaryl-CoA lyase: HEP85_15430.

Further reactions
* L-Leucine <=> 4-Methyl-2-oxopentanoate. L-Leucine + H2O + NAD+ <=> 4-Methyl-2-oxopentanoate + Ammonia + NADH + H+ (R01088, EC 1.4.1.9). Catalysed by leucine dehydrogenase: HEP85_37620.
* 3-Methyl-2-oxobutanoic acid + Thiamin diphosphate => 2-Methyl-1-hydroxypropyl-ThPP. 3-Methyl-2-oxobutanoic acid + Thiamin diphosphate <=> 2-Methyl-1-hydroxypropyl-ThPP + CO2 (R07599, EC 1.2.4.4). Catalysed by 2-oxoisovalerate dehydrogenase E1 component subunit alpha: pdhA; 2-oxoisovalerate dehydrogenase E1 component subunit beta: HEP85_21355, HEP85_21435; 2-oxoisovalerate dehydrogenase E1 component: HEP85_37220.
* 2-Methyl-1-hydroxypropyl-ThPP + Enzyme N6-(lipoyl)lysine <=> [Dihydrolipoyllysine-residue (2-methylpropanoyl)transferase] S-(2-methylpropanoyl)dihydrolipoyllysine + Thiamin diphosphate (R07600, EC 1.2.4.4). Catalysed by 2-oxoisovalerate dehydrogenase E1 component subunit alpha: pdhA; 2-oxoisovalerate dehydrogenase E1 component subunit beta: HEP85_21355, HEP85_21435; 2-oxoisovalerate dehydrogenase E1 component: HEP85_37220.
* (S)-3-Methyl-2-oxopentanoic acid + Thiamin diphosphate => 2-Methyl-1-hydroxybutyl-ThPP. (S)-3-Methyl-2-oxopentanoic acid + Thiamin diphosphate <=> 2-Methyl-1-hydroxybutyl-ThPP + CO2 (R07603, EC 1.2.4.4). Catalysed by 2-oxoisovalerate dehydrogenase E1 component subunit alpha: pdhA; 2-oxoisovalerate dehydrogenase E1 component subunit beta: HEP85_21355, HEP85_21435; 2-oxoisovalerate dehydrogenase E1 component: HEP85_37220.
* Enzyme N6-(lipoyl)lysine + 2-Methyl-1-hydroxybutyl-ThPP => [Dihydrolipoyllysine-residue (2-methylpropanoyl)transferase] S-(2-methylbutanoyl)dihydrolipoyllysine + Thiamin diphosphate. 2-Methyl-1-hydroxybutyl-ThPP + Enzyme N6-(lipoyl)lysine <=> [Dihydrolipoyllysine-residue (2-methylpropanoyl)transferase] S-(2-methylbutanoyl)dihydrolipoyllysine + Thiamin diphosphate (R07604, EC 1.2.4.4). Catalysed by 2-oxoisovalerate dehydrogenase E1 component subunit alpha: pdhA; 2-oxoisovalerate dehydrogenase E1 component subunit beta: HEP85_21355, HEP85_21435; 2-oxoisovalerate dehydrogenase E1 component: HEP85_37220.
* [Dihydrolipoyllysine-residue (2-methylpropanoyl)transferase] S-(2-methylbutanoyl)dihydrolipoyllysine => (S)-2-Methylbutanoyl-CoA + Enzyme N6-(dihydrolipoyl)lysine. (S)-2-Methylbutanoyl-CoA + Enzyme N6-(dihydrolipoyl)lysine <=> CoA + [Dihydrolipoyllysine-residue (2-methylpropanoyl)transferase] S-(2-methylbutanoyl)dihydrolipoyllysine (R03174, EC 2.3.1.168). Catalysed by 2-oxoisovalerate dehydrogenase E2 component (dihydrolipoyl transacylase): HEP85_21360, HEP85_21440.
* (S)-2-Methylbutanoyl-CoA => 2-Methylbut-2-enoyl-CoA. (S)-2-Methylbutanoyl-CoA + Acceptor <=> 2-Methylbut-2-enoyl-CoA + Reduced acceptor (R03172, EC 1.3.8.5, 1.3.8.7). Catalysed by acyl-CoA dehydrogenase: HEP85_09310, HEP85_30010; short-chain 2-methylacyl-CoA dehydrogenase: HEP85_15435.
* 2-Methylbut-2-enoyl-CoA => (2S,3S)-3-Hydroxy-2-methylbutanoyl-CoA. (2S,3S)-3-Hydroxy-2-methylbutanoyl-CoA <=> 2-Methylbut-2-enoyl-CoA + H2O (R04204, EC 4.2.1.17). Catalysed by enoyl-CoA hydratase: HEP85_27815; 3-hydroxyacyl-CoA dehydrogenase / enoyl-CoA hydratase / 3-hydroxybutyryl-CoA epimerase: HEP85_33230.
* (2S,3S)-3-Hydroxy-2-methylbutanoyl-CoA <=> 2-Methylacetoacetyl-CoA. (2S,3S)-3-Hydroxy-2-methylbutanoyl-CoA + NAD+ <=> 2-Methylacetoacetyl-CoA + NADH + H+ (R04203, EC 1.1.1.35). Catalysed by 3-hydroxyacyl-CoA dehydrogenase / enoyl-CoA hydratase / 3-hydroxybutyryl-CoA epimerase: HEP85_33230.
* 2-Methylacetoacetyl-CoA => Propanoyl-CoA + Acetyl-CoA. Propanoyl-CoA + Acetyl-CoA <=> CoA + 2-Methylacetoacetyl-CoA (R00927, EC 2.3.1.16). Catalysed by acetyl-CoA acyltransferase: HEP85_07305, HEP85_11340, HEP85_12840, HEP85_12960, HEP85_30140.
* Acetyl-CoA <=> Acetoacetyl-CoA. 2 Acetyl-CoA <=> CoA + Acetoacetyl-CoA (R00238, EC 2.3.1.16, 2.3.1.9). Catalysed by acetyl-CoA C-acetyltransferase: HEP85_04455, HEP85_17070, HEP85_27525, HEP85_33225; acetyl-CoA acyltransferase: HEP85_07305, HEP85_11340, HEP85_12840, HEP85_12960, HEP85_30140.
* [Dihydrolipoyllysine-residue (2-methylpropanoyl)transferase] S-(2-methylpropanoyl)dihydrolipoyllysine => 2-Methylpropanoyl-CoA + Enzyme N6-(dihydrolipoyl)lysine. 2-Methylpropanoyl-CoA + Enzyme N6-(dihydrolipoyl)lysine <=> CoA + [Dihydrolipoyllysine-residue (2-methylpropanoyl)transferase] S-(2-methylpropanoyl)dihydrolipoyllysine (R02662, EC 2.3.1.168). Catalysed by 2-oxoisovalerate dehydrogenase E2 component (dihydrolipoyl transacylase): HEP85_21360, HEP85_21440.
* 2-Methylpropanoyl-CoA => 2-Methylprop-2-enoyl-CoA. 2-Methylpropanoyl-CoA + Acceptor <=> 2-Methylprop-2-enoyl-CoA + Reduced acceptor (R02661, EC 1.3.8.5, 1.3.8.7). Catalysed by acyl-CoA dehydrogenase: HEP85_09310, HEP85_30010; short-chain 2-methylacyl-CoA dehydrogenase: HEP85_15435.
* 2-Methylprop-2-enoyl-CoA => (S)-3-Hydroxyisobutyryl-CoA. 2-Methylprop-2-enoyl-CoA + H2O <=> (S)-3-Hydroxyisobutyryl-CoA (R04224, EC 4.2.1.17). Catalysed by enoyl-CoA hydratase: HEP85_27815; 3-hydroxyacyl-CoA dehydrogenase / enoyl-CoA hydratase / 3-hydroxybutyryl-CoA epimerase: HEP85_33230.
* (S)-3-Hydroxyisobutyrate <=> (S)-Methylmalonate semialdehyde. (S)-3-Hydroxyisobutyrate + NAD+ <=> (S)-Methylmalonate semialdehyde + NADH + H+ (R05066, EC 1.1.1.31). Catalysed by 3-hydroxyisobutyrate dehydrogenase: HEP85_01710, HEP85_03115, HEP85_38340.
* (S)-Methylmalonate semialdehyde => Methylmalonate. (S)-Methylmalonate semialdehyde + NAD+ + H2O <=> Methylmalonate + NADH + H+ (R03869, EC 1.2.1.3). Catalysed by aldehyde dehydrogenase (NAD+): HEP85_04080, HEP85_05085, HEP85_09400, HEP85_12905, HEP85_22635, HEP85_25100.
* Methylmalonate => (R)-Methylmalonyl-CoA. Methylmalonate + CoA + ATP <=> (R)-Methylmalonyl-CoA + AMP + Diphosphate (R03383, EC 6.2.1.-). Catalysed by malonyl-CoA/methylmalonyl-CoA synthetase: HEP85_13585.
* 3-Methylcrotonyl-CoA <=> 3-Hydroxyisovaleryl-CoA. 3-Hydroxyisovaleryl-CoA <=> 3-Methylcrotonyl-CoA + H2O (R04137, EC 4.2.1.17). Catalysed by enoyl-CoA hydratase: HEP85_27815; 3-hydroxyacyl-CoA dehydrogenase / enoyl-CoA hydratase / 3-hydroxybutyryl-CoA epimerase: HEP85_33230.
* Acetoacetate => Acetoacetyl-CoA. ATP + Acetoacetate + CoA <=> AMP + Diphosphate + Acetoacetyl-CoA (R01357, EC 6.2.1.16). Catalysed by acetoacetyl-CoA synthetase: HEP85_07640, HEP85_39890.
* L-Valine <=> 3-Methyl-2-oxobutanoic acid. L-Valine + 2-Oxoglutarate <=> 3-Methyl-2-oxobutanoic acid + L-Glutamate (R01214, EC 2.6.1.42). Catalysed by branched-chain amino acid aminotransferase: HEP85_08450, HEP85_28155.
* L-Valine <=> 3-Methyl-2-oxobutanoic acid. L-Valine + H2O + NAD+ <=> 3-Methyl-2-oxobutanoic acid + Ammonia + NADH + H+ (R01434, EC 1.4.1.23, 1.4.1.9). Catalysed by leucine dehydrogenase: HEP85_37620; valine dehydrogenase (NAD+): HEP85_19690.
* 2-Methyl-3-oxopropanoate => Propanoyl-CoA. 2-Methyl-3-oxopropanoate + CoA + NAD+ <=> Propanoyl-CoA + CO2 + NADH + H+ (R00922, EC 1.2.1.27). Catalysed by malonate-semialdehyde dehydrogenase (acetylating) / methylmalonate-semialdehyde dehydrogenase: HEP85_03570, mmsA (HEP85_15180).
* L-Isoleucine <=> (S)-3-Methyl-2-oxopentanoic acid. L-Isoleucine + 2-Oxoglutarate <=> (S)-3-Methyl-2-oxopentanoic acid + L-Glutamate (R02199, EC 2.6.1.42). Catalysed by branched-chain amino acid aminotransferase: HEP85_08450, HEP85_28155.
* L-3-Aminoisobutanoate <=> (S)-Methylmalonate semialdehyde. L-3-Aminoisobutanoate + 2-Oxoglutarate <=> (S)-Methylmalonate semialdehyde + L-Glutamate (R04188, EC 2.6.1.22). Catalysed by 4-aminobutyrate aminotransferase / (S)-3-amino-2-methylpropionate transaminase / 5-aminovalerate transaminase: gabT (HEP85_28875).

Other genes on the map
* HEP85_33085: CoA transferase subunit

Modules complete in this genome
* Propanoyl-CoA metabolism, propanoyl-CoA => succinyl-CoA (M00741)
